One subsystem of AalgeraePRA339 (maureencarey/paradigm), a genome-scale metabolic model of an organism or community that the file does not name: 20 reactions and 23 genes.
The model file names no subsystems; reactions are grouped by the subsystem or pathway that their identifiers have in BiGG, VMH, KEGG or MetaCyc, so a group may be only a fragment of its pathway.

reaction | equation | compartment | EC | gene rule | PMID
Alanyl-tRNA synthetase | L-Alanine + ATP + TRNA(Ala) => L-Alanyl-tRNA(Ala) + AMP + Diphosphate | cytosol | 6.1.1.7 | H312_01536-t26_1-p1 or H312_02481-t26_1-p1 | -
Arginyl-tRNA synthetase | L-Arginine + ATP + TRNA(Arg) => AMP + L-Arginyl-tRNA(Arg) + Diphosphate | cytosol | 6.1.1.19 | H312_00559-t26_1-p1 | -
Aspartyl-tRNA synthetase | L-Aspartate + ATP + TRNA(Asp) => AMP + L-Aspartyl-tRNA(Asp) + Diphosphate | cytosol | 6.1.1.23, 6.1.1.12 | H312_00724-t26_1-p1 | -
Lysyl-tRNA synthetase | ATP + L-Lysine + TRNA(Lys) => AMP + L-Lysine-tRNA (Lys) + Diphosphate | cytosol | 6.1.1.6 | H312_01264-t26_1-p1 | -
Valyl-tRNA synthetase | ATP + TRNA(Val) + L-Valine => AMP + Diphosphate + L-Valyl-tRNA(Val) | cytosol | 6.1.1.9 | H312_02900-t26_1-p1 | -
Phenylalanyl-tRNA synthetase | ATP + L-Phenylalanine + TRNA(Phe) => AMP + L-Phenylalanyl-tRNA(Phe) + Diphosphate | cytosol | 6.1.1.20 | (H312_00853-t26_1-p1 and H312_01676-t26_1-p1) or H312_00853-t26_1-p1 or H312_01676-t26_1-p1 | -
Seryl-tRNA synthetase (selenocystein) | ATP + L-Serine + TRNA(SeCys) => AMP + Diphosphate + L-Seryl-tRNA(Sec) | cytosol | 6.1.1.11 | H312_03435-t26_1-p1 | -
Cysteinyl-tRNA synthetase | ATP + L-Cysteine + TRNA(Cys) => AMP + L-Cysteinyl-tRNA(Cys) + Diphosphate | cytosol | 6.1.1.15, 6.1.1.16 | H312_00755-t26_1-p1 | -
Leucyl-tRNA synthetase | ATP + L-Leucine + TRNA(Leu) => AMP + L-Leucyl-tRNA(Leu) + Diphosphate | cytosol | 6.1.1.4 | H312_02407-t26_1-p1 | -
Methionyl-tRNA synthetase | ATP + L-Methionine + TRNA(Met) => AMP + L-Methionyl-tRNA (Met) + Diphosphate | cytosol | 6.1.1.10 | H312_01268-t26_1-p1 or H312_02801-t26_1-p1 | -
Threonyl-tRNA synthetase | ATP + L-Threonine + TRNA(Thr) => AMP + Diphosphate + L-Threonyl-tRNA(Thr) | cytosol | 6.1.1.3 | H312_00167-t26_1-p1 or H312_02839-t26_1-p1 | -
Tryptophanyl-tRNA synthetase | ATP + TRNA(Trp) + L-Tryptophan => AMP + Diphosphate + L-Tryptophanyl-tRNA(Trp) | cytosol | 6.1.1.2 | H312_00780-t26_1-p1 | -
Asparaginyl-tRNA synthetase | L-Asparagine + ATP + TRNA Asn C10H17O10PR2 => AMP + L-Asparaginyl-tRNA(Asn) + Diphosphate | cytosol | 6.1.1.22 | H312_01055-t26_1-p1 | -
Glutaminyl-tRNA synthetase | ATP + L-Glutamine + TRNA(Gln) => AMP + L-Glutaminyl-tRNA(Gln) + Diphosphate | cytosol | 6.1.1.18 | H312_00775-t26_1-p1 or H312_02431-t26_1-p1 | -
Glycyl-tRNA synthetase | ATP + Glycine + TRNA(Gly) => AMP + Glycyl-tRNA(Gly) + Diphosphate | cytosol | 6.1.1.14 | H312_02793-t26_1-p1 | -
Histidyl-tRNA synthetase | ATP + L-Histidine + TRNA(His) => AMP + L-Histidyl-tRNA(His) + Diphosphate | cytosol | 6.1.1.21 | H312_01197-t26_1-p1 | -
Isoleucyl-tRNA synthetase | ATP + L-Isoleucine + TRNA(Ile) => AMP + L-Isoleucyl-tRNA(Ile) + Diphosphate | cytosol | 6.1.1.5 | H312_02339-t26_1-p1 | -
Prolyl-tRNA synthetase | ATP + L-Proline + TRNA(Pro) => AMP + Diphosphate + L-Prolyl-tRNA(Pro) | cytosol | 6.1.1.15 | H312_00167-t26_1-p1 | -
Seryl-tRNA synthetase | ATP + L-Serine + TRNA(Ser) => AMP + Diphosphate + L-Seryl-tRNA(Ser) | cytosol | 6.1.1.11 | H312_03435-t26_1-p1 | -
Tyrosyl-tRNA synthetase | ATP + TRNA(Tyr) + L-Tyrosine => AMP + Diphosphate + L-Tyrosyl-tRNA(Tyr) | cytosol | 6.1.1.1 | H312_01717-t26_1-p1 | -

Subsystem: tRNA charging